Model Exported from COBRA Toolbox (hongzhonglu/yeast_GEM_multi_omics_analysis): Steroid biosynthesis
Organism: Saccharomyces cerevisiae S288C
30 reactions and 16 genes.

reaction | equation | compartment | EC | gene rule | PMID
acyl-CoA:sterol acyltransferase (oleoyl-CoA:ergosterol), ER membrane | oleoyl-CoA + ergosterol => CoA + ergosteryl oleate | cytoplasm | - | ARE1 or ARE2 | -
acyl-CoA:sterol acyltransferase (palmitoleoyl-CoA:ergosterol), ER membrane | palmitoleoyl-CoA(4-) + ergosterol <=> CoA + ergosteryl palmitoleate | cytoplasm | - | ARE1 or ARE2 | -
C-8 sterol isomerase | fecosterol => episterol | cytoplasm | - | ERG2 | -
C-5 sterol desaturase | episterol + H+ + NADPH + oxygen => ergosta-5,7,24(28)-trien-3beta-ol + 2 H2O + NADP(+) | cytoplasm | - | ERG3 | -
C-3 sterol dehydrogenase | NADP(+) + zymosterol intermediate 1c => CO2 + NADPH + zymosterol intermediate 2 | cytoplasm | - | ERG26 | -
C-3 sterol keto reductase (zymosterol) | H+ + NADPH + zymosterol intermediate 2 => NADP(+) + zymosterol | cytoplasm | - | ERG27 | -
cholestenol delta-isomerase, lumped reaction | oxygen + S-adenosyl-L-methionine + zymosterol => ergosta-5,7,22,24(28)-tetraen-3beta-ol + H+ + 2 H2O + S-adenosyl-L-homocysteine | cytoplasm | - | - | -
C-s24 sterol reductase | ergosta-5,7,22,24(28)-tetraen-3beta-ol + H+ + NADPH => ergosterol + NADP(+) | cytoplasm | - | ERG4 | -
lanosterol synthase | (S)-2,3-epoxysqualene => lanosterol | cytoplasm | - | ERG7 | -
cytochrome P450 lanosterol 14-alpha-demethylase (NADP) | 2 H+ + lanosterol + 3 NADPH + 3 oxygen => 4,4-dimethyl-5alpha-cholesta-8,14,24-trien-3beta-ol + formate + 4 H2O + 3 NADP(+) | cytoplasm | - | ERG11 and NCP1 | -
C-14 sterol reductase | 4,4-dimethyl-5alpha-cholesta-8,14,24-trien-3beta-ol + H+ + NADPH => 14-demethyllanosterol + NADP(+) | cytoplasm | - | ERG24 | -
C-4 sterol methyl oxidase (4,4-dimethylzymosterol) | 14-demethyllanosterol + 5 H+ + 3 oxygen + 6 Ferrocytochrome b5 => 4beta-methylzymosterol-4alpha-carboxylic acid + 4 H2O + 6 Ferricytochrome b5 | cytoplasm | - | ERG25 | -
C-3 sterol dehydrogenase (4-methylzymosterol) | 4beta-methylzymosterol-4alpha-carboxylic acid + NAD => 3-dehydro-4-methylzymosterol + CO2 + NADH | cytoplasm | - | ERG26 | -
C-3 sterol keto reductase (4-methylzymosterol) | 3-dehydro-4-methylzymosterol + H+ + NADPH => 4alpha-methylzymosterol + NADP(+) | cytoplasm | - | ERG27 | -
C-4 methyl sterol oxidase | 4alpha-methylzymosterol + H+ + NADPH + oxygen => H2O + NADP(+) + zymosterol intermediate 1a | cytoplasm | - | ERG25 | -
C-4 methyl sterol oxidase | H+ + NADPH + oxygen + zymosterol intermediate 1a => 2 H2O + NADP(+) + zymosterol intermediate 1b | cytoplasm | - | ERG25 | -
C-4 methyl sterol oxidase | NADPH + oxygen + zymosterol intermediate 1b => H2O + NADP(+) + zymosterol intermediate 1c | cytoplasm | - | ERG25 | -
squalene epoxidase (NAD) | H+ + NADH + oxygen + squalene => (S)-2,3-epoxysqualene + H2O + NAD | cytoplasm | - | ERG1 | -
squalene epoxidase (NADP) | H+ + NADPH + oxygen + squalene => (S)-2,3-epoxysqualene + H2O + NADP(+) | cytoplasm | - | ERG1 | -
squalene synthase | 2 farnesyl diphosphate + H+ + NADPH => 2 diphosphate + NADP(+) + squalene | cytoplasm | - | ERG9 | -
ergosteryl ester hydrolase (16:1), lipid particle | ergosteryl palmitoleate + H2O => ergosterol + H+ + palmitoleate | cytoplasm | - | TGL1 or YEH1 | -
ergosteryl ester hydrolase (18:1), lipid particle | H2O + ergosteryl oleate => ergosterol + H+ + oleate | cytoplasm | - | TGL1 or YEH1 | -
episteryl ester hydrolase (16:1), lipid particle | H2O + episteryl palmitoleate => H+ + palmitoleate + episterol | cytoplasm | - | YEH1 | -
episteryl ester hydrolase (18:1), lipid particle | H2O + episteryl oleate => H+ + oleate + episterol | cytoplasm | - | YEH1 | -
fecosteryl ester hydrolase (16:1), lipid particle | H2O + fecosteryl palmitoleate => fecosterol + H+ + palmitoleate | cytoplasm | - | YEH1 | -
fecosteryl ester hydrolase (18:1), lipid particle | H2O + fecosteryl oleate => fecosterol + H+ + oleate | cytoplasm | - | YEH1 | -
lanosteryl ester hydrolase (16:1), lipid particle | H2O + lanosteryl palmitoleate => H+ + palmitoleate + lanosterol | cytoplasm | - | YEH1 | -
lanosteryl ester hydrolase (18:1), lipid particle | H2O + lanosteryl oleate => H+ + oleate + lanosterol | cytoplasm | - | YEH1 | -
zymosteryl ester hydrolase (16:1), lipid particle | H2O + zymosteryl palmitoleate => H+ + zymosterol + palmitoleate | cytoplasm | - | YEH1 | -
zymosteryl ester hydrolase (18:1), lipid particle | H2O + zymosteryl oleate => H+ + zymosterol + oleate | cytoplasm | - | YEH1 | -

Genes: ARE1, ARE2, ERG24, ERG26, ERG27, ERG25, ERG3, ERG2, ERG4, ERG11, NCP1, ERG7, ERG1, ERG9, TGL1, YEH1